Chloroalkane and chloroalkene degradation in an organism or community that the file does not name
Subsystem of ATLASmodel_new (apachecolab/GEM-Generation-Pipeline), a genome-scale metabolic model of an organism or community that the file does not name. It holds 18 reactions.
The model file names no subsystems; reactions are grouped by the subsystem or pathway that their identifiers have in BiGG, VMH, KEGG or MetaCyc, so a group may be only a fragment of its pathway.

1. R1614
   3-Oxopropanoate <-> CO2 + Acetaldehyde

2. R131211
   H2O + trans-1,3-Dichloropropene <-> Hydrochloric acid + trans-3-Chloro-2-propene-1-ol

3. R22183
   2 H+ + cis-1,2-Dichloroethene <-> Hydrochloric acid + Vinyl chloride

4. R22213
   2 H+ + Trichloroethene <-> Hydrochloric acid + cis-1,2-Dichloroethene

5. R137598
   2 H+ + trans-1,2-Dichloroethene <-> Hydrochloric acid + Vinyl chloride

6. R137599
   2 H+ + Tetrachloroethene <-> Hydrochloric acid + Trichloroethene

7. R137600
   2 H+ + Trichloroethene <-> Hydrochloric acid + trans-1,2-Dichloroethene

8. R137799
   H2O + cis-1,3-Dichloropropene <-> Hydrochloric acid + cis-3-Chloro-2-propene-1-ol

9. R137455
   NAD+|NAD|Nicotinamideadenine dinucleotide|DPN|Diphosphopyridinenucleotide|Nadide| + cis-3-Chloro-2-propene-1-ol <-> NADH|DPNH|Reducednicotinamide adenine dinucleotide| + H+ + cis-3-Chloroallyl aldehyde

10. R581
   NADH|DPNH|Reducednicotinamide adenine dinucleotide| + H+ + trans-3-Chloroallyl aldehyde <-> NAD+|NAD|Nicotinamideadenine dinucleotide|DPN|Diphosphopyridinenucleotide|Nadide| + trans-3-Chloro-2-propene-1-ol

11. R1819
   H2O + NAD+|NAD|Nicotinamideadenine dinucleotide|DPN|Diphosphopyridinenucleotide|Nadide| + Chloroacetaldehyde <-> NADH|DPNH|Reducednicotinamide adenine dinucleotide| + H+ + Chloroacetic acid

12. R1910
   H2O + NAD+|NAD|Nicotinamideadenine dinucleotide|DPN|Diphosphopyridinenucleotide|Nadide| + Formaldehyde <-> NADH|DPNH|Reducednicotinamide adenine dinucleotide| + Formate + H+

13. R16086
   NADH|DPNH|Reducednicotinamide adenine dinucleotide| + Oxygen + H+ + 1,1,1-Trichloroethane <-> H2O + NAD+|NAD|Nicotinamideadenine dinucleotide|DPN|Diphosphopyridinenucleotide|Nadide| + Trichloroethanol

14. R17435
   NADH|DPNH|Reducednicotinamide adenine dinucleotide| + Oxygen + H+ + Trichloroethene <-> H2O + NAD+|NAD|Nicotinamideadenine dinucleotide|DPN|Diphosphopyridinenucleotide|Nadide| + TCE epoxide

15. R17528
   NADH|DPNH|Reducednicotinamide adenine dinucleotide| + Oxygen + H+ + Ethylene <-> H2O + NAD+|NAD|Nicotinamideadenine dinucleotide|DPN|Diphosphopyridinenucleotide|Nadide| + Ethylene oxide

16. R129615
   H2O + Ethylene oxide <-> Ethylene glycol

17. R22184
   2 H+ + Vinyl chloride <-> Cl- + Ethylene

18. R131214
   H2O + 1,2-Dichloroethane <-> Cl- + 2-Chloroethanol